One subsystem of The Consensus Genome-Scale Metabolic Model of Yeast (hongzhonglu/digital_cell_course), a genome-scale metabolic model of Saccharomyces cerevisiae S288C: 18 reactions and 9 genes.

reaction | equation | compartment | EC | gene rule | PMID
2-aceto-2-hydroxybutanoate synthase | 2-oxobutanoate + H+ + pyruvate => (S)-2-acetyl-2-hydroxybutanoate + CO2 | mitochondrion | 2.2.1.6 | (ILV6 [YCL009C] and ILV2 [YMR108W]) or ILV2 [YMR108W] | 8972574
ketol-acid reductoisomerase (2-aceto-2-hydroxybutanoate) | (S)-2-acetyl-2-hydroxybutanoate + H+ + NADPH => (2R,3R)-2,3-dihydroxy-3-methylpentanoate + NADP(+) | mitochondrion | 1.1.1.86 | ILV5 [YLR355C] | 3027658
dihydroxy-acid dehydratase (2,3-dihydroxy-3-methylpentanoate) | (2R,3R)-2,3-dihydroxy-3-methylpentanoate => (S)-3-methyl-2-oxopentanoate + H2O | mitochondrion | 4.2.1.9 | ILV3 [YJR016C] | 14576278
isoleucine transaminase | 2-oxoglutarate + L-isoleucine <=> (S)-3-methyl-2-oxopentanoate + L-glutamate | mitochondrion | 2.6.1.42 | BAT1 [YHR208W] | 8798704
leucine transaminase | 2-oxoglutarate + L-leucine <=> 4-methyl-2-oxopentanoate + L-glutamate | mitochondrion | 2.6.1.42 | BAT1 [YHR208W] | 8798704
valine transaminase, mitochondiral | 2-oxoglutarate + L-valine <=> 3-methyl-2-oxobutanoate + L-glutamate | mitochondrion | 2.6.1.42 | BAT1 [YHR208W] | 9748245
2-isopropylmalate synthase | 3-methyl-2-oxobutanoate + acetyl-CoA + H2O => 2-isopropylmalate + CoA + H+ | mitochondrion | 2.3.3.13 | LEU4 [YNL104C] | 6090272
2-oxo-4-methyl-3-carboxypentanoate decarboxylation | (2S)-2-isopropyl-3-oxosuccinate + H+ => 4-methyl-2-oxopentanoate + CO2 | mitochondrion | 2.6.1.42 | - | -
3-isopropylmalate dehydratase | (2R,3S)-3-isopropylmalate <=> 2-isopropylmaleic acid + H2O | cytoplasm | 4.2.1.33 | LEU1 [YGL009C] | 3071717
2-isopropylmalate hydratase | 2-isopropylmaleic acid + H2O <=> 2-isopropylmalate | cytoplasm | 4.2.1.33 | LEU1 [YGL009C] | 3071717
3-isopropylmalate dehydrogenase | (2R,3S)-3-isopropylmalate + NAD => (2S)-2-isopropyl-3-oxosuccinate + H+ + NADH | cytoplasm | 1.1.1.85 | LEU2 [YCL018W] | 6297759
2-oxo-4-methyl-3-carboxypentanoate decarboxylation | (2S)-2-isopropyl-3-oxosuccinate + H+ => 4-methyl-2-oxopentanoate + CO2 | cytoplasm | 2.6.1.42 | - | -
leucine transaminase | 2-oxoglutarate + L-leucine <=> 4-methyl-2-oxopentanoate + L-glutamate | cytoplasm | 2.6.1.42 | BAT2 [YJR148W] | 9748245
isoleucine transaminase | 2-oxoglutarate + L-isoleucine <=> (S)-3-methyl-2-oxopentanoate + L-glutamate | cytoplasm | 2.6.1.42 | BAT2 [YJR148W] | 8798704
acetolactate synthase | H+ + 2 pyruvate => 2-acetyllactic acid + CO2 | mitochondrion | 2.2.1.6 | (ILV6 [YCL009C] and ILV2 [YMR108W]) or ILV2 [YMR108W] | 8972574
acetohydroxy acid isomeroreductase | 2-acetyllactic acid + H+ + NADPH => (R)-2,3-dihydroxy-3-methylbutanoate + NADP(+) | mitochondrion | 1.1.1.86 | ILV5 [YLR355C] | 8972574
dihydroxy-acid dehydratase (2,3-dihydroxy-3-methylbutanoate) | (R)-2,3-dihydroxy-3-methylbutanoate => 3-methyl-2-oxobutanoate + H2O | mitochondrion | 4.2.1.9 | ILV3 [YJR016C] | 14576278
(2R,3S)-3-methylmalate:NAD+ oxidoreductase | NAD + (2R,3S)-3-methylmalate => 2-oxobutanoate + CO2 + NADH | cytoplasm | 1.1.1.-, 1.1.1.85 | - | -

Genes: ILV6, ILV2, LEU1, LEU4, LEU2, ILV5, ILV3, BAT2, BAT1

Subsystem: Valine, leucine and isoleucine metabolism